One subsystem of 361854.0 (lanl/friendlyNets), a genome-scale metabolic model of Bifidobacterium parmae: 12 reactions and 9 genes.
The model file names no subsystems; reactions are grouped by the subsystem or pathway that their identifiers have in BiGG, VMH, KEGG or MetaCyc, so a group may be only a fragment of its pathway.

reaction | equation | compartment | EC | gene rule | PMID
CoA:apo-[acyl-carrier-protein] pantetheinephosphotransferase | apo-ACP + CoA <-> Adenosine 3-5-bisphosphate + ACP | cytosol | 2.7.8.-, 2.7.8.7 | WP_165784795.1 | -
ATP:pantothenate 4'-phosphotransferase | PAN + ATP -> ADP + H+ + 4-phosphopantothenate | cytosol | 2.7.1.33 | WP_101622543.1 | -
(R)-4'-Phosphopantothenate:L-cysteine ligase | CTP + L-Cysteine + 4-phosphopantothenate -> (R)-4'-Phosphopantothenoyl-L-cysteine + PPi + CMP + 2 H+ | cytosol | 6.3.2.5 | WP_101622542.1 | -
N-[(R)-4'-Phosphopantothenoyl]-L-cysteine carboxy-lyase | H+ + (R)-4'-Phosphopantothenoyl-L-cysteine -> CO2 + Phosphopantetheine | cytosol | 4.1.1.36 | WP_101622542.1 | -
ATP:pantetheine-4'-phosphate adenylyltransferase | Phosphopantetheine + ATP -> PPi + Dephospho-CoA | cytosol | 2.7.7.3 | WP_101622578.1 | -
ATP:dephospho-CoA 3'-phosphotransferase | Dephospho-CoA + ATP -> ADP + CoA + H+ | cytosol | 2.7.1.24 | WP_101621537.1 | -
(R)-4'-Phosphopantothenate:L-cysteine ligase | ATP + L-Cysteine + 4-phosphopantothenate -> PPi + AMP + 2 H+ + (R)-4'-Phosphopantothenoyl-L-cysteine | cytosol | 6.3.2.5, 6.3.2.51 | WP_101622542.1 | -
ATP:pantothenate 4'-phosphotransferase | N-Pantothenoylcysteine + ATP -> ADP + H+ + (R)-4'-Phosphopantothenoyl-L-cysteine | cytosol | 2.7.1.33 | WP_101622543.1 | -
(R)-Pantoate:NADP+ 2-oxidoreductase | Pantoate + NADP <-> 2-Dehydropantoate + NADPH + H+ | cytosol | 1.1.1.169 | WP_101621400.1 | -
ATP:pantothenate 4'-phosphotransferase | Pantetheine + ATP -> ADP + H+ + Phosphopantetheine | cytosol | 2.7.1.33, 2.7.1.34 | WP_101622543.1 | -
2,3-Dihydroxy-3-methylbutanoate:NADP+ oxidoreductase (isomerizing) | ALCTT + NADPH + H+ <-> NADP + 2,3-Dihydroxy-isovalerate | cytosol | 1.1.1.86 | WP_034529598.1 or WP_101621698.1 | -
2,3-Dihydroxy-3-methylbutanoate hydro-lyase | 2,3-Dihydroxy-isovalerate -> 3-Methyl-2-oxobutanoate + H2O | cytosol | 4.2.1.9 | WP_101622035.1 | -

Subsystem: Pantothenate and CoA biosynthesis